One subsystem of 1206743.4 (emmamglass/ProbioticsAndWomensHealth), a genome-scale metabolic model of Nocardia veterana NBRC 100344: 4 reactions and 5 genes.
The model file names no subsystems; reactions are grouped by the subsystem or pathway that their identifiers have in BiGG, VMH, KEGG or MetaCyc, so a group may be only a fragment of its pathway.
Identifiers like ppno:DA70_00040 are KEGG genes, often of other species, which seem to stand in for this genome's matching genes.

reaction | equation | compartment | EC | gene rule | PMID
3-Hydroxybutanoate:Nad+ Oxidoreductase, Glyoxysome | (R)-3-Hydroxybutanoate + NAD <=> NADH + H+ + Acetoacetate | cytosol | 1.1.1.30 | ppno:DA70_00040 | -
Acetoacetate Carboxy-Lyase (Acetone-Forming) | H+ + Acetoacetate => Acetone + CO2 | cytosol | 4.1.1.4 | gah:GAH_01811 | -
Hydroxymethylglutaryl Coa Synthase, Mitochondrial | H2O + Acetyl-CoA + Acetoacetyl-CoA => CoA + H+ + HMG-CoA | cytosol | 2.3.3.10, 4.1.3.5 | dax:FDQ92_13935 or hezz:EO776_16205 | -
Hydroxymethylglutaryl Coenzyme A Lyase | HMG-CoA => Acetyl-CoA + Acetoacetate | cytosol | 4.1.3.4 | nno:NONO_c63570 | -

Subsystem: Synthesis and degradation of ketone bodies